One subsystem of output_orthofinder_from_CFT073 (PaulineGHG/aucomana), a genome-scale metabolic model of an organism or community that the file does not name: 3 reactions and 3 genes.

1. Nicotinate-nucleotide--dimethylbenzimidazole phosphoribosyltransferase
   β-nicotinate D-ribonucleotide + 5-hydroxybenzimidazole -> 5-hydroxybenzimidazole ribotide phosphate + nicotinate + H+  (cytosol)
   Genes: LF82_0336

2. Cobalamin [5'-phosphate] synthase
   adenosylcobinamide-GDP + 5-hydroxybenzimidazole ribotide phosphate -> Coα-[α-(5-hydroxybenzimidazolyl)]-Coβ-adenosylcobamide 5'-phosphate + GMP + H+  (cytosol)
   Genes: LF82_0335

3. Alpha-ribazole-5'-phosphate phosphatase
   Coα-[α-(5-hydroxybenzimidazolyl)]-Coβ-adenosylcobamide 5'-phosphate + H2O -> Coα-[α-(5-hydroxybenzimidazolyl)]-Coβ-adenosylcobamide + phosphate  (cytosol)
   Genes: LF82_0334

Subsystem: 5-hydroxybenzimidazolyl adenosylcobamide biosynthesis from adenosylcobinamide-GDP